AGORA2 Staphylococcus aureus A8819, a genome-scale metabolic model of Staphylococcus aureus A8819: subsystems with one or two reactions

Polycyclic aromatic hydrocarbon degradation
- 1-Hydroxy-2-naphthoate + 2 H+ + NADH + O2 → 1,2-Naphthalenediol + CO2 + H2O + NAD+ in the cytosol. Salicylate hydroxylase (EC 1.14.13.1), encoded by SMAG_RS05495.
- H+ + NADH + O2 + Salicylic acid, o-Hydroxybenzoic acid → Catechol + CO2 + H2O + NAD+ in the cytosol. salicylate,NADH:oxygen oxidoreductase (1-hydroxylating, decarboxylating) (EC 1.14.13.1), encoded by SMAG_RS05495.

Benzoate degradation
- 2-Hydroxymuconate ⇌ 4-Oxalocrotonate in the cytosol. 4-oxalocrotonate tautomerase (EC 5.3.2.6), encoded by SMAG_RS11910.

Vitamin B6 metabolism
- H2O + O-Phospho-4-hydroxy-L-threonine → 4-Hydroxy-L-threonine + phosphate in the cytosol. 4-Hydroxy-L-threonine synthase (EC 4.2.3.1), encoded by SMAG_RS11740.
- Glyceraldehyde 3-phosphate + L-glutamine + D-ribulose 5-phosphate(2-) → L-glutamate + 3 H2O + H+ + phosphate + Pyridoxal 5-phosphate in the cytosol. Pyridoxine biosynthesis glutamine amidotransferase (EC 2.4.2.-), encoded by SMAG_RS14725 or SMAG_RS14720.

Aminobenzoate degradation
- 4-nitrophenyl phosphate(2-) + H2O → H+ + phosphate + 4-Hydroxynitrobenzene, p-Nitrophenol in the cytosol. 4-Nitrophenyl phosphate phosphohydrolase (EC 3.1.3.1, 3.1.3.2, 3.1.3.41), encoded by SMAG_RS07120.
- Benzamide + H2O → benzoate + Ammonium in the cytosol. Acylamide aminohydrolase (EC 3.5.1.4), encoded by SMAG_RS16860.

Methane metabolism
- formaldehyde + D-ribulose 5-phosphate(2-) ⇌ D-arabino-6-Phospho-hex-3-ulose in the cytosol. D-arabino-3-Hexulose 6-phosphate formaldehyde-lyase (EC 4.1.2.43), encoded by SMAG_RS14975.
- D-arabino-6-Phospho-hex-3-ulose ⇌ D-Fructose 6-phosphate in the cytosol. 6-phospho-3-hexuloisomerase (EC 5.3.1.27), encoded by SMAG_RS14980.

Oxidative phosphorylation
- 4 H+ [cytosol] + 0.5 O2 [cytosol] + Ubiquinol-8 [cytosol] → H2O [cytosol] + 4 H+ [extracellular space] + Ubiquinone-8 [cytosol]. Cytochrome Cbb3 oxidase (Ubiquinol) (EC 1.10.3.10), encoded by 553580.3.1004_10.peg or 553580.3.1005_9.peg or 553580.3.1006_11.peg or 553580.3.1007_12.peg.
- H2O + Diphosphate → H+ + 2 phosphate in the cytosol. Inorganic Diphosphatase (EC 3.6.1.1), encoded by SMAG_RS16675.

tRNA Charging
- L-Glutamyl-tRNA(Glu) + H+ + NADPH → L-Glutamate 1-semialdehyde + NADP+ + tRNA (Glu) in the cytosol. glutamyl-tRNA reductase (EC 1.2.1.70), encoded by SMAG_RS10295.
- ATP + L-glutamate + tRNA (Glu) → AMP + L-Glutamyl-tRNA(Glu) + Diphosphate in the cytosol. Glutamyl-tRNA synthetase (EC 6.1.1.17), encoded by SMAG_RS14765.

Miscellaneous
- CO2 + H2O ⇌ H+ + Bicarbonate in the cytosol. Carboxylic Acid Dissociation (EC 4.2.1.1), no gene assigned.

Selenoamino acid metabolism
- H2O + selenomethionine ⇌ 2-Oxobutanoate + Methaneselenol + Ammonium in the cytosol. Cystathionine Gamma-Lyase (EC 4.4.1.1), encoded by 553580.3.851.peg.

Biosynthesis of siderophore group nonribosomal peptides
- H2O + Isochorismate → 2,3-Dihydro-2,3-dihydroxybenzoate + Pyruvate in the cytosol. isochorismatase (EC 3.3.2.1), encoded by SMAG_RS14245.

Nitrogen metabolism
- NADH + 2 Nitric oxide + 2 O2 → H+ + NAD+ + 2 Nitrate in the cytosol. nitric oxide dioxygenase (EC 1.14.12.17), encoded by 553580.3.650_88.peg.
- NADPH + 2 Nitric oxide + 2 O2 → H+ + NADP+ + 2 Nitrate in the cytosol. nitric oxide dioxygenase (EC 1.14.12.17), encoded by 553580.3.650_88.peg.

Lipoate metabolism
- ATP + Lipoate ⇌ lipoyl-AMP(1-) + Diphosphate in the cytosol. RE1944 (EC 2.3.1.65), encoded by SMAG_RS09560 or SMAG_RS08415.

Sulfur metabolism
- 5 H+ + 3 NADPH + Sulfite → 3 H2O + Hydrogen sulfide + 3 NADP+ in the cytosol. sulfite reductase (NADPH2) (EC 1.8.1.2), encoded by 553580.3.453_15.peg.
- H+ + NADPH + Oxidized thioredoxin ⇌ NADP+ + Reduced thioredoxin in the cytosol. Thioredoxin reductase (EC 1.8.1.9), encoded by SMAG_RS16310 or SMAG_RS12770 or SMAG_RS05825.

Others
- H2O + Peptide-L-methionine + Oxidized thioredoxin ⇌ Peptide-L-methionine (R)-S-oxide + Reduced thioredoxin in the cytosol. Peptide-methionine thioredoxin-disulfide S-oxidoreductase, encoded by SMAG_RS0104220.